Pentose phosphate pathway in Desulfobacula toluolica (strain DSM 7467 / Tol2)
Subsystem of Path2Models BMID000000142532, a genome-scale metabolic model of Desulfobacula toluolica (strain DSM 7467 / Tol2). It holds 14 reactions and 20 genes.
The model assigns no subsystems; reactions are grouped by the KEGG pathway of their KEGG reaction, so a group may be only a fragment of its pathway. Arrows are two-way because the pipeline did not curate directions.

reaction | equation | compartment | EC | gene rule | PMID
MNXR39694_i: ATP:D-fructose-6-phosphate 1-phosphotransferase | H(+) + D-fructofuranose 1,6-bisphosphate(4-) + ADP ⇌ ATP + beta-D-fructofuranose 6-phosphate(2-) | intracellular | 2.7.1.11 | TOL2_C24150 | -
MNXR35757_i: alpha-D-Glucose 6-phosphate ketol-isomerase | beta-D-fructofuranose 6-phosphate(2-) ⇌ alpha-D-glucose 6-phosphate(2-) | intracellular | 5.3.1.9 | TOL2_C21650 | -
MNXR6501_i: alpha-D-Glucose 6-phosphate ketol-isomerase | alpha-D-glucose 6-phosphate(2-) ⇌ beta-D-glucose 6-phosphate(2-) | intracellular | 5.1.3.15, 5.3.1.9 | TOL2_C21650 | -
MNXR35646_i: D-Fructose 6-phosphate:D-glyceraldehyde-3-phosphate glycolaldehyde transferase | D-xylulose 5-phosphate(2-) + D-erythrose 4-phosphate(2-) ⇌ D-glyceraldehyde 3-phosphate + beta-D-fructofuranose 6-phosphate(2-) | intracellular | 2.2.1.1 | TOL2_C35170 or TOL2_C35180 or TOL2_C43030 | -
MNXR56324_i: Sedoheptulose-7-phosphate:D-glyceraldehyde-3-phosphate glycolaldehyde transferase | sedoheptulose 7-phosphate(2-) + D-glyceraldehyde 3-phosphate ⇌ D-xylulose 5-phosphate(2-) + D-ribose 5-phosphate | intracellular | 2.2.1.1 | TOL2_C35170 or TOL2_C35180 or TOL2_C43030 | -
MNXR55861_i: ATP:D-ribose-5-phosphate diphosphotransferase | H(+) + AMP + 5-phosphoribosyl diphosphate ⇌ ATP + D-ribose 5-phosphate | intracellular | 2.7.6.1 | TOL2_C11940 | -
MNXR55894_i: D-ribose-5-phosphate aldose-ketose-isomerase | D-ribulose 5-phosphate(2-) ⇌ D-ribose 5-phosphate | intracellular | 5.3.1.20, 5.3.1.6 | TOL2_C33740 | -
MNXR55844_i: D-Ribose 1,5-phosphomutase | alpha-D-ribose 1-phosphate(2-) ⇌ D-ribose 5-phosphate | intracellular | 5.4.2.2, 5.4.2.7 | TOL2_C03070 | -
MNXR4653_i: D-Ribulose-5-phosphate 3-epimerase | D-xylulose 5-phosphate(2-) ⇌ D-ribulose 5-phosphate(2-) | intracellular | 5.1.3.1 | TOL2_C14870 | -
MNXR35645_i: sedoheptulose-7-phosphate:D-glyceraldehyde-3-phosphate glyceronetransferase | D-erythrose 4-phosphate(2-) + beta-D-fructofuranose 6-phosphate(2-) ⇌ sedoheptulose 7-phosphate(2-) + D-glyceraldehyde 3-phosphate | intracellular | 2.2.1.2 | TOL2_C24520 | -
MNXR6972_i: D-glyceraldehyde 3-phosphate:NADP+ oxidoreductase | H2O + NADP(+) + D-glyceraldehyde 3-phosphate ⇌ 2 H(+) + 3-phospho-D-glycerate + NADPH | intracellular | 1.2.1.9 | TOL2_C00430 or TOL2_C01300 or TOL2_C03790 or TOL2_C04250 or TOL2_C05660 or TOL2_C07610 or TOL2_C28110 or TOL2_C39760 or TOL2_C41450 or TOL2_C43590 | -
MNXR39683_i: D-Fructose-1,6-bisphosphate 1-phosphohydrolase | H2O + D-fructofuranose 1,6-bisphosphate(4-) ⇌ beta-D-fructofuranose 6-phosphate(2-) + phosphate | intracellular | 3.1.3.11 | TOL2_C24150 | -
MNXR39702_i: ADP:D-fructose-6-phosphate 1-phosphotransferase | H(+) + AMP + D-fructofuranose 1,6-bisphosphate(4-) ⇌ ADP + beta-D-fructofuranose 6-phosphate(2-) | intracellular | 2.7.1.146 | TOL2_C24150 | -
MNXR18225_i: glyceraldehyde ferredoxin oxidoreductase | H(+) + reduced ferredoxin + D-glycerate ⇌ oxidized ferredoxin + H2O + D-glyceraldehyde | intracellular | 1.2.7.5 | TOL2_C00430 or TOL2_C01300 or TOL2_C03790 or TOL2_C04250 or TOL2_C05660 or TOL2_C07610 or TOL2_C28110 or TOL2_C39760 or TOL2_C41450 or TOL2_C43590 | -

Genes: TOL2_C24150, TOL2_C21650, TOL2_C11940, TOL2_C35170, TOL2_C35180, TOL2_C43030, TOL2_C33740, TOL2_C14870, TOL2_C24520, TOL2_C03070, TOL2_C00430, TOL2_C01300, TOL2_C03790, TOL2_C04250, TOL2_C05660, TOL2_C07610, TOL2_C28110, TOL2_C39760, TOL2_C41450, TOL2_C43590